Vitamins and Cofactor Biosynthesis in an organism or community that the file does not name
Subsystem of SRR9206111.asm1 (Gibbons-Lab/2021_microbiome_course_data), a genome-scale metabolic model of an organism or community that the file does not name. It holds 7 reactions and 6 genes.
The model file names no subsystems; reactions are grouped by the subsystem or pathway that their identifiers have in BiGG, VMH, KEGG or MetaCyc, so a group may be only a fragment of its pathway.

reaction | equation | compartment | EC | gene rule | PMID
ADCPS1: Adenosylcobinamide-phosphate synthase | Adenosyl-cobyric acid + 1-Aminopropan-2-ol + ATP -> Adenosyl cobinamide + ADP + H+ + Phosphate | cytosol | 6.3.1.10 | k141_61_67 | -
ADCPS2: Adenosylcobinamide-phosphate synthase | Adenosyl-cobyric acid + D-1-Aminopropan-2-ol O-phosphate + ATP -> Adenosyl cobinamide phosphate + ADP + H+ + Phosphate | cytosol | 6.3.1.10 | k141_61_63 or k141_61_67 | -
HMPK2: Hydroxymethylpyrimidine kinase (CTP) | 4-Amino-5-hydroxymethyl-2-methylpyrimidine + CTP -> 4-Amino-2-methyl-5-phosphomethylpyrimidine + CDP + H+ | cytosol | - | k141_254_77 or k141_784_15 | -
HMPK3: Hydroxymethylpyrimidine kinase (UTP) | 4-Amino-5-hydroxymethyl-2-methylpyrimidine + UTP -> 4-Amino-2-methyl-5-phosphomethylpyrimidine + H+ + UDP | cytosol | - | k141_254_77 or k141_784_15 | -
HMPK4: Hydroxymethylpyrimidine kinase (GTP) | 4-Amino-5-hydroxymethyl-2-methylpyrimidine + GTP -> 4-Amino-2-methyl-5-phosphomethylpyrimidine + GDP + H+ | cytosol | - | k141_254_77 or k141_784_15 | -
MTHFR: 5,10-methylenetetrahydrofolate reductase (FADH2) | Flavin adenine dinucleotide reduced + H+ + 5,10-Methylenetetrahydrofolate -> 5-Methyltetrahydrofolate + Flavin adenine dinucleotide oxidized | cytosol | 1.7.99.5 | k141_1197_1 | -
PPNCL: Phosphopantothenate-cysteine ligase | D-4'-Phosphopantothenate + CTP + L-Cysteine -> N-((R)-4-Phosphopantothenoyl)-L-cysteine + CDP + H+ + Phosphate | cytosol | 6.3.2.5 | k141_1140_7 | -

Genes: k141_61_67, k141_61_63, k141_254_77, k141_784_15, k141_1197_1, k141_1140_7